GCF_001421965 (apachecolab/GEM-Generation-Pipeline): Alternate Carbon and Nitrogen source, Nucleotide Metabolism
Organism: an organism or community that the file does not name
3 reactions and 2 genes.
The model file names no subsystems; reactions are grouped by the subsystem or pathway that their identifiers have in BiGG, VMH, KEGG or MetaCyc, so a group may be only a fragment of its pathway.

reaction | equation | compartment | EC | gene rule | PMID
Urate oxidase | H2O + O2 + Urate → 5-Hydroxyisourate + Hydrogen peroxide + H+ | cytosol | 1.7.3.3 | - | -
Hydroxyisourate hydrolase | 5-Hydroxyisourate + H2O ⇌ 5-Hydroxy-2-oxo-4-ureido-2,5-dihydro-1H-imidazole-5-carboxylate | cytosol | 3.5.2.17 | WP_055998242.1 | -
5-Hydroxy-2-oxo-4-ureido-2,5-dihydro-1H-imidazole-5-carboxylate decarboxylase, spontaneous | 5-Hydroxy-2-oxo-4-ureido-2,5-dihydro-1H-imidazole-5-carboxylate + H+ → Allantoin + CO2 | cytosol | - | WP_055998155.1 | -